A KEGG organism pathway
Organism: Mesorhizobium japonicum MAFF 303099 (Prokaryotes > Bacteria > Alphaproteobacteria > Mesorhizobium) (part 1 of 9)
Genes are placed on KEGG's reference pathway by orthology. The organism may not use every step.

## Reaction sequence 1
Step 1: Acetyl-[acyl-carrier protein] + Malonyl-[acyl-carrier protein] <=> Acetoacetyl-[acp]. Acetyl-[acyl-carrier protein] + Malonyl-[acyl-carrier protein] <=> Acetoacetyl-[acp] + CO2 + Acyl-carrier protein (R04355, EC 2.3.1.179, 2.3.1.41). Catalysed by 3-oxoacyl-[acyl-carrier-protein] synthase I: mll5566, mlr2352; 3-oxoacyl-[acyl-carrier-protein] synthase II: mlr1176, mlr1177, mlr2832, mlr7852.
Step 2: Acetoacetyl-[acp] <=> (3R)-3-Hydroxybutanoyl-[acyl-carrier protein]. (3R)-3-Hydroxybutanoyl-[acyl-carrier protein] + NADP+ <=> Acetoacetyl-[acp] + NADPH + H+ (R04533, EC 1.1.1.100). Catalysed by 3-oxoacyl-[acyl-carrier protein] reductase: mll0534, mll1981, mll6717, mll8564, mlr0808, mlr1583, 3-ketoacyl-CoA reductase (mlr2780), mlr3013, mlr6518, mlr7850.
Step 3: (3R)-3-Hydroxybutanoyl-[acyl-carrier protein] <=> But-2-enoyl-[acyl-carrier protein]. (3R)-3-Hydroxybutanoyl-[acyl-carrier protein] <=> But-2-enoyl-[acyl-carrier protein] + H2O (R04428, EC 4.2.1.59). Catalysed by 3-hydroxyacyl-[acyl-carrier protein] dehydratase / trans-2-decenoyl-[acyl-carrier protein] isomerase: mll5569; 3-hydroxyacyl-[acyl-carrier-protein] dehydratase: mll0634.
Step 4: But-2-enoyl-[acyl-carrier protein] <=> Butyryl-[acp]. Butyryl-[acp] + NAD+ <=> But-2-enoyl-[acyl-carrier protein] + NADH + H+ (R04429, EC 1.3.1.9). Catalysed by enoyl-[acyl-carrier protein] reductase I: mll5565, mlr7458. Alternatively: Butyryl-[acp] + NADP+ <=> But-2-enoyl-[acyl-carrier protein] + NADPH + H+ (R04430, EC 1.3.1.10). Catalysed by enoyl-[acyl-carrier protein] reductase I: mll5565, mlr7458.
Step 5: Butyryl-[acp] + Malonyl-[acyl-carrier protein] <=> 3-Oxohexanoyl-[acp]. Butyryl-[acp] + Malonyl-[acyl-carrier protein] <=> 3-Oxohexanoyl-[acp] + CO2 + Acyl-carrier protein (R04952, EC 2.3.1.179, 2.3.1.41). Catalysed by 3-oxoacyl-[acyl-carrier-protein] synthase I: mll5566, mlr2352; 3-oxoacyl-[acyl-carrier-protein] synthase II: mlr1176, mlr1177, mlr2832, mlr7852.
Step 6: 3-Oxohexanoyl-[acp] <=> (3R)-3-Hydroxyhexanoyl-[acyl-carrier protein]. (3R)-3-Hydroxyhexanoyl-[acyl-carrier protein] + NADP+ <=> 3-Oxohexanoyl-[acp] + NADPH + H+ (R04953, EC 1.1.1.100). Catalysed by 3-oxoacyl-[acyl-carrier protein] reductase: mll0534, mll1981, mll6717, mll8564, mlr0808, mlr1583, 3-ketoacyl-CoA reductase, mlr3013, mlr6518, mlr7850.
Step 7: (3R)-3-Hydroxyhexanoyl-[acyl-carrier protein] <=> trans-Hex-2-enoyl-[acp]. (3R)-3-Hydroxyhexanoyl-[acyl-carrier protein] <=> trans-Hex-2-enoyl-[acp] + H2O (R04954, EC 4.2.1.59). Catalysed by 3-hydroxyacyl-[acyl-carrier protein] dehydratase / trans-2-decenoyl-[acyl-carrier protein] isomerase: mll5569; 3-hydroxyacyl-[acyl-carrier-protein] dehydratase: mll0634.
Step 8: trans-Hex-2-enoyl-[acp] <=> Hexanoyl-[acp]. Hexanoyl-[acp] + NAD+ <=> trans-Hex-2-enoyl-[acp] + NADH + H+ (R04955, EC 1.3.1.9). Catalysed by enoyl-[acyl-carrier protein] reductase I: mll5565, mlr7458. Alternatively: Hexanoyl-[acp] + NADP+ <=> trans-Hex-2-enoyl-[acp] + NADPH + H+ (R04956, EC 1.3.1.10). Catalysed by enoyl-[acyl-carrier protein] reductase I: mll5565, mlr7458.
Step 9: Hexanoyl-[acp] + Malonyl-[acyl-carrier protein] <=> 3-Oxooctanoyl-[acp]. Hexanoyl-[acp] + Malonyl-[acyl-carrier protein] <=> 3-Oxooctanoyl-[acp] + CO2 + Acyl-carrier protein (R04957, EC 2.3.1.179, 2.3.1.41). Catalysed by 3-oxoacyl-[acyl-carrier-protein] synthase I: mll5566, mlr2352; 3-oxoacyl-[acyl-carrier-protein] synthase II: mlr1176, mlr1177, mlr2832, mlr7852.
Step 10: 3-Oxooctanoyl-[acp] <=> (3R)-3-Hydroxyoctanoyl-[acyl-carrier protein]. (3R)-3-Hydroxyoctanoyl-[acyl-carrier protein] + NADP+ <=> 3-Oxooctanoyl-[acp] + NADPH + H+ (R04536, EC 1.1.1.100). Catalysed by 3-oxoacyl-[acyl-carrier protein] reductase: mll0534, mll1981, mll6717, mll8564, mlr0808, mlr1583, 3-ketoacyl-CoA reductase, mlr3013, mlr6518, mlr7850.
Step 11: (3R)-3-Hydroxyoctanoyl-[acyl-carrier protein] <=> trans-Oct-2-enoyl-[acp]. (3R)-3-Hydroxyoctanoyl-[acyl-carrier protein] <=> trans-Oct-2-enoyl-[acp] + H2O (R04537, EC 4.2.1.59). Catalysed by 3-hydroxyacyl-[acyl-carrier protein] dehydratase / trans-2-decenoyl-[acyl-carrier protein] isomerase: mll5569; 3-hydroxyacyl-[acyl-carrier-protein] dehydratase: mll0634.
Step 12: trans-Oct-2-enoyl-[acp] <=> Octanoyl-[acp]. Octanoyl-[acp] + NAD+ <=> trans-Oct-2-enoyl-[acp] + NADH + H+ (R04958, EC 1.3.1.9). Catalysed by enoyl-[acyl-carrier protein] reductase I: mll5565, mlr7458. Alternatively: Octanoyl-[acp] + NADP+ <=> trans-Oct-2-enoyl-[acp] + NADPH + H+ (R04959, EC 1.3.1.10). Catalysed by enoyl-[acyl-carrier protein] reductase I: mll5565, mlr7458.
Step 13: Octanoyl-[acp] + Malonyl-[acyl-carrier protein] <=> 3-Oxodecanoyl-[acp]. Octanoyl-[acp] + Malonyl-[acyl-carrier protein] <=> 3-Oxodecanoyl-[acp] + CO2 + Acyl-carrier protein (R04960, EC 2.3.1.179, 2.3.1.41). Catalysed by 3-oxoacyl-[acyl-carrier-protein] synthase I: mll5566, mlr2352; 3-oxoacyl-[acyl-carrier-protein] synthase II: mlr1176, mlr1177, mlr2832, mlr7852.
Step 14: 3-Oxodecanoyl-[acp] <=> (3R)-3-Hydroxydecanoyl-[acyl-carrier protein]. (3R)-3-Hydroxydecanoyl-[acyl-carrier protein] + NADP+ <=> 3-Oxodecanoyl-[acp] + NADPH (R04534, EC 1.1.1.100). Catalysed by 3-oxoacyl-[acyl-carrier protein] reductase: mll0534, mll1981, mll6717, mll8564, mlr0808, mlr1583, 3-ketoacyl-CoA reductase, mlr3013, mlr6518, mlr7850.
Step 15: (3R)-3-Hydroxydecanoyl-[acyl-carrier protein] <=> trans-Dec-2-enoyl-[acp]. (3R)-3-Hydroxydecanoyl-[acyl-carrier protein] <=> trans-Dec-2-enoyl-[acp] + H2O (R04535, EC 4.2.1.59). Catalysed by 3-hydroxyacyl-[acyl-carrier protein] dehydratase / trans-2-decenoyl-[acyl-carrier protein] isomerase: mll5569; 3-hydroxyacyl-[acyl-carrier-protein] dehydratase: mll0634.
Step 16: trans-Dec-2-enoyl-[acp] <=> Decanoyl-[acp]. Decanoyl-[acp] + NAD+ <=> trans-Dec-2-enoyl-[acp] + NADH + H+ (R04961, EC 1.3.1.9). Catalysed by enoyl-[acyl-carrier protein] reductase I: mll5565, mlr7458. Alternatively: Decanoyl-[acp] + NADP+ <=> trans-Dec-2-enoyl-[acp] + NADPH + H+ (R04962, EC 1.3.1.10). Catalysed by enoyl-[acyl-carrier protein] reductase I: mll5565, mlr7458.
Step 17: Decanoyl-[acp] + Malonyl-[acyl-carrier protein] <=> 3-Oxododecanoyl-[acp]. Decanoyl-[acp] + Malonyl-[acyl-carrier protein] <=> 3-Oxododecanoyl-[acp] + CO2 + Acyl-carrier protein (R04963, EC 2.3.1.179, 2.3.1.41). Catalysed by 3-oxoacyl-[acyl-carrier-protein] synthase I: mll5566, mlr2352; 3-oxoacyl-[acyl-carrier-protein] synthase II: mlr1176, mlr1177, mlr2832, mlr7852.
Step 18: 3-Oxododecanoyl-[acp] <=> (3R)-3-Hydroxydodecanoyl-[acyl-carrier protein]. (3R)-3-Hydroxydodecanoyl-[acyl-carrier protein] + NADP+ <=> 3-Oxododecanoyl-[acp] + NADPH + H+ (R04964, EC 1.1.1.100). Catalysed by 3-oxoacyl-[acyl-carrier protein] reductase: mll0534, mll1981, mll6717, mll8564, mlr0808, mlr1583, 3-ketoacyl-CoA reductase, mlr3013, mlr6518, mlr7850.
Step 19: (3R)-3-Hydroxydodecanoyl-[acyl-carrier protein] <=> trans-Dodec-2-enoyl-[acp]. (3R)-3-Hydroxydodecanoyl-[acyl-carrier protein] <=> trans-Dodec-2-enoyl-[acp] + H2O (R04965, EC 4.2.1.59). Catalysed by 3-hydroxyacyl-[acyl-carrier protein] dehydratase / trans-2-decenoyl-[acyl-carrier protein] isomerase: mll5569; 3-hydroxyacyl-[acyl-carrier-protein] dehydratase: mll0634.
Step 20: trans-Dodec-2-enoyl-[acp] <=> Dodecanoyl-[acyl-carrier protein]. Dodecanoyl-[acyl-carrier protein] + NAD+ <=> trans-Dodec-2-enoyl-[acp] + NADH + H+ (R04724, EC 1.3.1.9). Catalysed by enoyl-[acyl-carrier protein] reductase I: mll5565, mlr7458. Alternatively: Dodecanoyl-[acyl-carrier protein] + NADP+ <=> trans-Dodec-2-enoyl-[acp] + NADPH + H+ (R04725, EC 1.3.1.10). Catalysed by enoyl-[acyl-carrier protein] reductase I: mll5565, mlr7458.
Step 21: Dodecanoyl-[acyl-carrier protein] + Malonyl-[acyl-carrier protein] <=> 3-Oxotetradecanoyl-[acp]. Dodecanoyl-[acyl-carrier protein] + Malonyl-[acyl-carrier protein] <=> 3-Oxotetradecanoyl-[acp] + CO2 + Acyl-carrier protein (R04726, EC 2.3.1.179, 2.3.1.41). Catalysed by 3-oxoacyl-[acyl-carrier-protein] synthase I: mll5566, mlr2352; 3-oxoacyl-[acyl-carrier-protein] synthase II: mlr1176, mlr1177, mlr2832, mlr7852.
Step 22: 3-Oxotetradecanoyl-[acp] <=> (3R)-3-Hydroxytetradecanoyl-[acyl-carrier protein]. (3R)-3-Hydroxytetradecanoyl-[acyl-carrier protein] + NADP+ <=> 3-Oxotetradecanoyl-[acp] + NADPH + H+ (R04566, EC 1.1.1.100). Catalysed by 3-oxoacyl-[acyl-carrier protein] reductase: mll0534, mll1981, mll6717, mll8564, mlr0808, mlr1583, 3-ketoacyl-CoA reductase, mlr3013, mlr6518, mlr7850.
Step 23: (3R)-3-Hydroxytetradecanoyl-[acyl-carrier protein] <=> trans-Tetradec-2-enoyl-[acp]. (3R)-3-Hydroxytetradecanoyl-[acyl-carrier protein] <=> trans-Tetradec-2-enoyl-[acp] + H2O (R04568, EC 4.2.1.59). Catalysed by 3-hydroxyacyl-[acyl-carrier protein] dehydratase / trans-2-decenoyl-[acyl-carrier protein] isomerase: mll5569; 3-hydroxyacyl-[acyl-carrier-protein] dehydratase: mll0634.
Step 24: trans-Tetradec-2-enoyl-[acp] <=> Tetradecanoyl-[acp]. Tetradecanoyl-[acp] + NAD+ <=> trans-Tetradec-2-enoyl-[acp] + NADH + H+ (R04966, EC 1.3.1.9). Catalysed by enoyl-[acyl-carrier protein] reductase I: mll5565, mlr7458. Alternatively: Tetradecanoyl-[acp] + NADP+ <=> trans-Tetradec-2-enoyl-[acp] + NADPH + H+ (R04967, EC 1.3.1.10). Catalysed by enoyl-[acyl-carrier protein] reductase I: mll5565, mlr7458.
Step 25: Tetradecanoyl-[acp] + Malonyl-[acyl-carrier protein] <=> 3-Oxohexadecanoyl-[acp]. Tetradecanoyl-[acp] + Malonyl-[acyl-carrier protein] <=> 3-Oxohexadecanoyl-[acp] + CO2 + Acyl-carrier protein (R04968, EC 2.3.1.179, 2.3.1.41). Catalysed by 3-oxoacyl-[acyl-carrier-protein] synthase I: mll5566, mlr2352; 3-oxoacyl-[acyl-carrier-protein] synthase II: mlr1176, mlr1177, mlr2832, mlr7852.
Step 26: 3-Oxohexadecanoyl-[acp] <=> (3R)-3-Hydroxypalmitoyl-[acyl-carrier protein]. (3R)-3-Hydroxypalmitoyl-[acyl-carrier protein] + NADP+ <=> 3-Oxohexadecanoyl-[acp] + NADPH + H+ (R04543, EC 1.1.1.100). Catalysed by 3-oxoacyl-[acyl-carrier protein] reductase: mll0534, mll1981, mll6717, mll8564, mlr0808, mlr1583, 3-ketoacyl-CoA reductase, mlr3013, mlr6518, mlr7850.
Step 27: (3R)-3-Hydroxypalmitoyl-[acyl-carrier protein] <=> trans-Hexadec-2-enoyl-[acp]. (3R)-3-Hydroxypalmitoyl-[acyl-carrier protein] <=> trans-Hexadec-2-enoyl-[acp] + H2O (R04544, EC 4.2.1.59). Catalysed by 3-hydroxyacyl-[acyl-carrier protein] dehydratase / trans-2-decenoyl-[acyl-carrier protein] isomerase: mll5569; 3-hydroxyacyl-[acyl-carrier-protein] dehydratase: mll0634.
Step 28: trans-Hexadec-2-enoyl-[acp] <=> Hexadecanoyl-[acp]. Hexadecanoyl-[acp] + NAD+ <=> trans-Hexadec-2-enoyl-[acp] + NADH + H+ (R04969, EC 1.3.1.9). Catalysed by enoyl-[acyl-carrier protein] reductase I: mll5565, mlr7458. Alternatively: Hexadecanoyl-[acp] + NADP+ <=> trans-Hexadec-2-enoyl-[acp] + NADPH + H+ (R04970, EC 1.3.1.10). Catalysed by enoyl-[acyl-carrier protein] reductase I: mll5565, mlr7458.

## Reaction sequence 2 (genes listed for only part of it)
Step 1: GTP <=> Formamidopyrimidine nucleoside triphosphate. GTP + H2O <=> Formamidopyrimidine nucleoside triphosphate (R00428, EC 3.5.4.16). Catalysed by GTP cyclohydrolase IA: mlr0922.
Step 2: Formamidopyrimidine nucleoside triphosphate <=> 2,5-Diaminopyrimidine nucleoside triphosphate. Formamidopyrimidine nucleoside triphosphate + H2O <=> 2,5-Diaminopyrimidine nucleoside triphosphate + Formate (R05046, EC 3.5.4.16). Catalysed by GTP cyclohydrolase IA: mlr0922.
Step 3: 2,5-Diaminopyrimidine nucleoside triphosphate <=> 2,5-Diamino-6-(5'-triphosphoryl-3',4'-trihydroxy-2'-oxopentyl)-amino-4-oxopyrimidine (R05048, EC 3.5.4.16). Catalysed by GTP cyclohydrolase IA: mlr0922.
Step 4: 2,5-Diamino-6-(5'-triphosphoryl-3',4'-trihydroxy-2'-oxopentyl)-amino-4-oxopyrimidine <=> 7,8-Dihydroneopterin 3'-triphosphate. 7,8-Dihydroneopterin 3'-triphosphate + H2O <=> 2,5-Diamino-6-(5'-triphosphoryl-3',4'-trihydroxy-2'-oxopentyl)-amino-4-oxopyrimidine (R04639, EC 3.5.4.16). Catalysed by GTP cyclohydrolase IA: mlr0922.
Step 5: 7,8-Dihydroneopterin 3'-triphosphate <=> Dihydroneopterin phosphate. Reaction R04638. No gene is listed for this step.
Step 6: Dihydroneopterin phosphate <=> 7,8-Dihydroneopterin. Reaction R04621. No gene is listed for this step.
- Alternative to steps 5-6: 7,8-Dihydroneopterin 3'-triphosphate <=> 7,8-Dihydroneopterin. 7,8-Dihydroneopterin 3'-triphosphate + 3 H2O <=> 7,8-Dihydroneopterin + 3 Orthophosphate (R04620, EC 3.1.3.1). Catalysed by alkaline phosphatase D: mll4115.
Step 7: 7,8-Dihydroneopterin <=> 6-(Hydroxymethyl)-7,8-dihydropterin. 7,8-Dihydroneopterin <=> Glycolaldehyde + 6-(Hydroxymethyl)-7,8-dihydropterin (R03504, EC 4.1.2.25). Catalysed by 7,8-dihydroneopterin aldolase/epimerase/oxygenase: mll0787.
Step 8: 6-(Hydroxymethyl)-7,8-dihydropterin <=> 6-Hydroxymethyl-7,8-dihydropterin diphosphate. ATP + 6-(Hydroxymethyl)-7,8-dihydropterin <=> AMP + 6-Hydroxymethyl-7,8-dihydropterin diphosphate (R03503, EC 2.7.6.3). Catalysed by 2-amino-4-hydroxy-6-hydroxymethyldihydropteridine diphosphokinase: mll0786.
Step 9: From the product of step 7: 6-(Hydroxymethyl)-7,8-dihydropterin <=> Dihydropteroate. 6-(Hydroxymethyl)-7,8-dihydropterin + 4-Aminobenzoate <=> Dihydropteroate + H2O (R03066, EC 2.5.1.15). Catalysed by dihydropteroate synthase: mll0788.
Step 10: From the product of step 8: 6-Hydroxymethyl-7,8-dihydropterin diphosphate <=> Dihydropteroate. 6-Hydroxymethyl-7,8-dihydropterin diphosphate + 4-Aminobenzoate <=> Diphosphate + Dihydropteroate (R03067, EC 2.5.1.15). Catalysed by dihydropteroate synthase: mll0788.
Step 11: Dihydropteroate <=> Dihydrofolate. ATP + Dihydropteroate + L-Glutamate <=> ADP + Orthophosphate + Dihydrofolate (R02237, EC 6.3.2.12, 6.3.2.17). Catalysed by dihydrofolate synthase / folylpolyglutamate synthase: folylpolyglutamate synthase (mlr5076).
Step 12: Dihydrofolate <=> Tetrahydrofolate. Tetrahydrofolate + NAD+ <=> Dihydrofolate + NADH + H+ (R00936, EC 1.5.1.3). Catalysed by dihydrofolate reductase: mll1457. Alternatively: Tetrahydrofolate + NADP+ <=> Dihydrofolate + NADPH + H+ (R00939, EC 1.5.1.3). Catalysed by dihydrofolate reductase: mll1457.

## Reaction sequence 3
Step 1: beta-D-Glucose 6-phosphate <=> D-Glucono-1,5-lactone 6-phosphate. beta-D-Glucose 6-phosphate + NADP+ <=> D-Glucono-1,5-lactone 6-phosphate + NADPH + H+ (R02736, EC 1.1.1.363, 1.1.1.49). Catalysed by glucose-6-phosphate 1-dehydrogenase: mll6516, mlr4207. Alternatively: beta-D-Glucose 6-phosphate + NAD+ <=> D-Glucono-1,5-lactone 6-phosphate + NADH + H+ (R10907, EC 1.1.1.363). Catalysed by glucose-6-phosphate 1-dehydrogenase: mll6516, mlr4207.
Step 2: D-Glucono-1,5-lactone 6-phosphate <=> 6-Phospho-D-gluconate. D-Glucono-1,5-lactone 6-phosphate + H2O <=> 6-Phospho-D-gluconate (R02035, EC 3.1.1.31). Catalysed by 6-phosphogluconolactonase: mll6514.
Step 3: 6-Phospho-D-gluconate <=> D-Ribulose 5-phosphate. 6-Phospho-D-gluconate + NADP+ <=> D-Ribulose 5-phosphate + CO2 + NADPH + H+ (R01528, EC 1.1.1.44). Catalysed by 6-phosphogluconate dehydrogenase: mll3321, mlr4206. Alternatively: 6-Phospho-D-gluconate + NAD+ <=> D-Ribulose 5-phosphate + CO2 + NADH + H+ (R10221, EC 1.1.1.343). Catalysed by 6-phosphogluconate dehydrogenase: mll3321, mlr4206.
Step 4: D-Ribulose 5-phosphate <=> D-Xylulose 5-phosphate (R01529, EC 5.1.3.1). Catalysed by ribulose-phosphate 3-epimerase: mlr4760, mlr7233.
Step 5: From the product of step 3: D-Ribulose 5-phosphate <=> D-Ribose 5-phosphate. D-Ribose 5-phosphate <=> D-Ribulose 5-phosphate (R01056, EC 5.3.1.6). Catalysed by ribose 5-phosphate isomerase A: mll0526; ribose 5-phosphate isomerase B: msr7277.
Step 6: D-Ribose 5-phosphate + D-Xylulose 5-phosphate <=> Sedoheptulose 7-phosphate + D-Glyceraldehyde 3-phosphate. Sedoheptulose 7-phosphate + D-Glyceraldehyde 3-phosphate <=> D-Ribose 5-phosphate + D-Xylulose 5-phosphate (R01641, EC 2.2.1.1). Catalysed by transketolase: mll5764, mll5765, mlr3749.
Step 7: Sedoheptulose 7-phosphate + D-Glyceraldehyde 3-phosphate <=> D-Erythrose 4-phosphate + D-Fructose 6-phosphate (R08575, EC 2.2.1.2). Catalysed by transaldolase: mlr4072.
Step 8: D-Erythrose 4-phosphate + D-Xylulose 5-phosphate <=> D-Fructose 6-phosphate + D-Glyceraldehyde 3-phosphate. D-Fructose 6-phosphate + D-Glyceraldehyde 3-phosphate <=> D-Erythrose 4-phosphate + D-Xylulose 5-phosphate (R01067, EC 2.2.1.1). Catalysed by transketolase: mll5764, mll5765, mlr3749.
Step 9: D-Fructose 6-phosphate <=> alpha-D-Glucose 6-phosphate. alpha-D-Glucose 6-phosphate <=> D-Fructose 6-phosphate (R13199, EC 5.3.1.9). Catalysed by glucose-6-phosphate isomerase: mlr5411.
Step 10: alpha-D-Glucose 6-phosphate <=> beta-D-Glucose 6-phosphate (R02739, EC 5.3.1.9). Catalysed by glucose-6-phosphate isomerase: mlr5411.

## Reaction sequence 4
Step 1: Acetyl-CoA + Oxaloacetate <=> Citrate. Citrate + CoA <=> Acetyl-CoA + H2O + Oxaloacetate (R00351, EC 2.3.3.1). Catalysed by citrate synthase: citrate synthase (mll3842), mlr0629, mlr3843.
Step 2: Citrate <=> Isocitrate. Citrate <=> cis-Aconitate + H2O (R01325, EC 4.2.1.3). Catalysed by aconitate hydratase A / 2-methylisocitrate dehydratase: mlr4335. Then: Isocitrate <=> cis-Aconitate + H2O (R01900, EC 4.2.1.3). Catalysed by aconitate hydratase A / 2-methylisocitrate dehydratase: mlr4335. Alternatively: Citrate <=> Isocitrate (R01324, EC 4.2.1.3). Catalysed by aconitate hydratase A / 2-methylisocitrate dehydratase: mlr4335.
Step 3: Isocitrate <=> 2-Oxoglutarate. Isocitrate + NADP+ <=> Oxalosuccinate + NADPH + H+ (R01899, EC 1.1.1.42). Catalysed by isocitrate dehydrogenase: mll0036. Then: Oxalosuccinate <=> 2-Oxoglutarate + CO2 (R00268, EC 1.1.1.42). Catalysed by isocitrate dehydrogenase: mll0036. Alternatively: Isocitrate + NADP+ <=> 2-Oxoglutarate + CO2 + NADPH + H+ (R00267, EC 1.1.1.42). Catalysed by isocitrate dehydrogenase: mll0036.
Step 4: 2-Oxoglutarate + Enzyme N6-(lipoyl)lysine => [Dihydrolipoyllysine-residue succinyltransferase] S-succinyldihydrolipoyllysine. 2-Oxoglutarate + Thiamin diphosphate <=> 3-Carboxy-1-hydroxypropyl-ThPP + CO2 (R00621, EC 1.2.4.2). Catalysed by 2-oxoglutarate dehydrogenase E1 component: mll4301. Then: 3-Carboxy-1-hydroxypropyl-ThPP + Enzyme N6-(lipoyl)lysine <=> [Dihydrolipoyllysine-residue succinyltransferase] S-succinyldihydrolipoyllysine + Thiamin diphosphate (R03316, EC 1.2.4.2). Catalysed by 2-oxoglutarate dehydrogenase E1 component: mll4301. Alternatively: 2-Oxoglutarate + Enzyme N6-(lipoyl)lysine <=> [Dihydrolipoyllysine-residue succinyltransferase] S-succinyldihydrolipoyllysine + CO2 (R01700, EC 1.2.4.2). Catalysed by 2-oxoglutarate dehydrogenase E1 component: mll4301.
Step 5: [Dihydrolipoyllysine-residue succinyltransferase] S-succinyldihydrolipoyllysine => Succinyl-CoA + Enzyme N6-(dihydrolipoyl)lysine. Succinyl-CoA + Enzyme N6-(dihydrolipoyl)lysine <=> CoA + [Dihydrolipoyllysine-residue succinyltransferase] S-succinyldihydrolipoyllysine (R02570, EC 2.3.1.61). Catalysed by 2-oxoglutarate dehydrogenase E2 component (dihydrolipoamide succinyltransferase): mll4300.
Step 6: Enzyme N6-(dihydrolipoyl)lysine <=> Enzyme N6-(lipoyl)lysine. Enzyme N6-(dihydrolipoyl)lysine + NAD+ <=> Enzyme N6-(lipoyl)lysine + NADH + H+ (R07618, EC 1.8.1.4). Catalysed by dihydrolipoyl dehydrogenase: mll4296, mll4470, mlr0388.
Step 7: Succinyl-CoA <=> Succinate. ATP + Succinate + CoA <=> ADP + Orthophosphate + Succinyl-CoA (R00405, EC 6.2.1.5). Catalysed by succinyl-CoA synthetase alpha subunit: mll4303; succinyl-CoA synthetase beta subunit: mll4306.
Step 8: Succinate <=> Fumarate. Quinone + Succinate <=> Hydroquinone + Fumarate (R02164, EC 1.3.5.1). Catalysed by succinate dehydrogenase flavoprotein subunit: mll4263; succinate dehydrogenase iron-sulfur subunit: mll4260; succinate dehydrogenase cytochrome b subunit: mll4266; succinate dehydrogenase membrane anchor subunit: mll4265.
Step 9: Fumarate <=> (S)-Malate. (S)-Malate <=> Fumarate + H2O (R01082, EC 4.2.1.2). Catalysed by fumarate hydratase, class I: mlr6099; fumarate hydratase, class II: mll8172.
Step 10: (S)-Malate <=> Oxaloacetate. (S)-Malate + NAD+ <=> Oxaloacetate + NADH + H+ (R00342, EC 1.1.1.37). Catalysed by malate dehydrogenase: mll4308.

## Reaction sequence 5
Step 1: Pyruvate <=> (S)-2-Acetolactate. (S)-2-Acetolactate + CO2 <=> 2 Pyruvate (R00226, EC 2.2.1.6). Catalysed by acetolactate synthase I/II/III large subunit: mll1433, mll3567, mlr1615, mlr5207, mlr6648, mlr7164; acetolactate synthase I/III small subunit: mll1432.
Step 2: (S)-2-Acetolactate <=> 3-Hydroxy-3-methyl-2-oxobutanoic acid (R05071, EC 1.1.1.86). Catalysed by ketol-acid reductoisomerase: mll1405.
Step 3: 3-Hydroxy-3-methyl-2-oxobutanoic acid => (R)-2,3-Dihydroxy-3-methylbutanoate. (R)-2,3-Dihydroxy-3-methylbutanoate + NADP+ <=> 3-Hydroxy-3-methyl-2-oxobutanoic acid + NADPH + H+ (R04440, EC 1.1.1.86). Catalysed by ketol-acid reductoisomerase: mll1405.
- Alternative to steps 2-3: (S)-2-Acetolactate => (R)-2,3-Dihydroxy-3-methylbutanoate. (R)-2,3-Dihydroxy-3-methylbutanoate + NADP+ <=> (S)-2-Acetolactate + NADPH + H+ (R04439, EC 1.1.1.86). Catalysed by ketol-acid reductoisomerase: mll1405.
Step 4: (R)-2,3-Dihydroxy-3-methylbutanoate <=> 3-Methyl-2-oxobutanoic acid. (R)-2,3-Dihydroxy-3-methylbutanoate <=> 3-Methyl-2-oxobutanoic acid + H2O (R04441, EC 4.2.1.9). Catalysed by dihydroxy-acid dehydratase: mll1102, mlr5361.
Step 5: 3-Methyl-2-oxobutanoic acid <=> L-Valine. L-Valine + 2-Oxoglutarate <=> 3-Methyl-2-oxobutanoic acid + L-Glutamate (R01214, EC 2.6.1.42). Catalysed by branched-chain amino acid aminotransferase: mll2664, mlr7635.
Step 6: New starting compound: 2-Oxobutanoate <=> (S)-2-Aceto-2-hydroxybutanoate. Pyruvate + 2-Oxobutanoate <=> (S)-2-Aceto-2-hydroxybutanoate + CO2 (R08648, EC 2.2.1.6). Catalysed by acetolactate synthase I/II/III large subunit: mll1433, mll3567, mlr1615, mlr5207, mlr6648, mlr7164; acetolactate synthase I/III small subunit: mll1432.
Step 7: (S)-2-Aceto-2-hydroxybutanoate <=> (R)-3-Hydroxy-3-methyl-2-oxopentanoate (R05069, EC 1.1.1.86). Catalysed by ketol-acid reductoisomerase: mll1405.
Step 8: (R)-3-Hydroxy-3-methyl-2-oxopentanoate => (R)-2,3-Dihydroxy-3-methylpentanoate. (R)-2,3-Dihydroxy-3-methylpentanoate + NADP+ <=> (R)-3-Hydroxy-3-methyl-2-oxopentanoate + NADPH + H+ (R05068, EC 1.1.1.86). Catalysed by ketol-acid reductoisomerase: mll1405.
Step 9: (R)-2,3-Dihydroxy-3-methylpentanoate <=> (S)-3-Methyl-2-oxopentanoic acid. (R)-2,3-Dihydroxy-3-methylpentanoate <=> (S)-3-Methyl-2-oxopentanoic acid + H2O (R05070, EC 4.2.1.9). Catalysed by dihydroxy-acid dehydratase: mll1102, mlr5361.
Step 10: (S)-3-Methyl-2-oxopentanoic acid <=> L-Isoleucine. L-Isoleucine + 2-Oxoglutarate <=> (S)-3-Methyl-2-oxopentanoic acid + L-Glutamate (R02199, EC 2.6.1.42). Catalysed by branched-chain amino acid aminotransferase: mll2664, mlr7635.

## Reaction sequence 6
Step 1: 5-Phospho-alpha-D-ribose 1-diphosphate + L-Glutamine <=> 5-Phosphoribosylamine. 5-Phosphoribosylamine + Diphosphate + L-Glutamate <=> L-Glutamine + 5-Phospho-alpha-D-ribose 1-diphosphate + H2O (R01072, EC 2.4.2.14). Catalysed by amidophosphoribosyltransferase: mll7833.
Step 2: 5-Phosphoribosylamine <=> 5'-Phosphoribosylglycinamide. ATP + 5-Phosphoribosylamine + Glycine <=> ADP + Orthophosphate + 5'-Phosphoribosylglycinamide (R04144, EC 6.3.4.13). Catalysed by phosphoribosylamine---glycine ligase: mlr7447.
Step 3: 5'-Phosphoribosylglycinamide <=> 5'-Phosphoribosyl-N-formylglycinamide. 10-Formyltetrahydrofolate + 5'-Phosphoribosylglycinamide <=> Tetrahydrofolate + 5'-Phosphoribosyl-N-formylglycinamide (R04325, EC 2.1.2.2). Catalysed by phosphoribosylglycinamide formyltransferase 1: mll7961.
Step 4: 5'-Phosphoribosyl-N-formylglycinamide <=> 2-(Formamido)-N1-(5'-phosphoribosyl)acetamidine. ATP + 5'-Phosphoribosyl-N-formylglycinamide + L-Glutamine + H2O <=> ADP + Orthophosphate + 2-(Formamido)-N1-(5'-phosphoribosyl)acetamidine + L-Glutamate (R04463, EC 6.3.5.3). Catalysed by phosphoribosylformylglycinamidine synthase subunit PurS: msl0067; phosphoribosylformylglycinamidine synthase subunit PurQ / glutaminase: mll0065; phosphoribosylformylglycinamidine synthase subunit PurL: mll0057.
Step 5: 2-(Formamido)-N1-(5'-phosphoribosyl)acetamidine <=> Aminoimidazole ribotide. ATP + 2-(Formamido)-N1-(5'-phosphoribosyl)acetamidine <=> ADP + Orthophosphate + Aminoimidazole ribotide (R04208, EC 6.3.3.1). Catalysed by phosphoribosylformylglycinamidine cyclo-ligase: mll7962.
Step 6: Aminoimidazole ribotide <=> 5-Carboxyamino-1-(5-phospho-D-ribosyl)imidazole. ATP + Aminoimidazole ribotide + HCO3- <=> ADP + Orthophosphate + 5-Carboxyamino-1-(5-phospho-D-ribosyl)imidazole (R07404, EC 6.3.4.18). Catalysed by 5-(carboxyamino)imidazole ribonucleotide synthase: mlr3811.
Step 7: 5-Carboxyamino-1-(5-phospho-D-ribosyl)imidazole <=> 1-(5-Phospho-D-ribosyl)-5-amino-4-imidazolecarboxylate (R07405, EC 5.4.99.18). Catalysed by 5-(carboxyamino)imidazole ribonucleotide mutase: mlr3809.
Step 8: 1-(5-Phospho-D-ribosyl)-5-amino-4-imidazolecarboxylate <=> 1-(5'-Phosphoribosyl)-5-amino-4-(N-succinocarboxamide)-imidazole. ATP + 1-(5-Phospho-D-ribosyl)-5-amino-4-imidazolecarboxylate + L-Aspartate <=> ADP + Orthophosphate + 1-(5'-Phosphoribosyl)-5-amino-4-(N-succinocarboxamide)-imidazole (R04591, EC 6.3.2.6). Catalysed by phosphoribosylaminoimidazole-succinocarboxamide synthase: mll0069, mll2603.
Step 9: 1-(5'-Phosphoribosyl)-5-amino-4-(N-succinocarboxamide)-imidazole <=> 1-(5'-Phosphoribosyl)-5-amino-4-imidazolecarboxamide. 1-(5'-Phosphoribosyl)-5-amino-4-(N-succinocarboxamide)-imidazole <=> Fumarate + 1-(5'-Phosphoribosyl)-5-amino-4-imidazolecarboxamide (R04559, EC 4.3.2.2). Catalysed by adenylosuccinate lyase: mll0079.
Step 10: 1-(5'-Phosphoribosyl)-5-amino-4-imidazolecarboxamide <=> 1-(5'-Phosphoribosyl)-5-formamido-4-imidazolecarboxamide. 10-Formyltetrahydrofolate + 1-(5'-Phosphoribosyl)-5-amino-4-imidazolecarboxamide <=> Tetrahydrofolate + 1-(5'-Phosphoribosyl)-5-formamido-4-imidazolecarboxamide (R04560, EC 2.1.2.3). Catalysed by phosphoribosylaminoimidazolecarboxamide formyltransferase / IMP cyclohydrolase: mlr4101.
Step 11: 1-(5'-Phosphoribosyl)-5-formamido-4-imidazolecarboxamide <=> IMP. IMP + H2O <=> 1-(5'-Phosphoribosyl)-5-formamido-4-imidazolecarboxamide (R01127, EC 3.5.4.10). Catalysed by phosphoribosylaminoimidazolecarboxamide formyltransferase / IMP cyclohydrolase: mlr4101.

## Reaction sequence 7
Step 1: alpha-D-Glucose <=> alpha-D-Glucose 6-phosphate. ATP + alpha-D-Glucose <=> ADP + alpha-D-Glucose 6-phosphate (R01786, EC 2.7.1.2). Catalysed by glucokinase: mlr4640; glucokinase: mlr7234. Alternatively: Polyphosphate + alpha-D-Glucose <=> Polyphosphate + alpha-D-Glucose 6-phosphate (R02189, EC 2.7.1.63). Catalysed by polyphosphate glucokinase: mlr4209.
Step 2: alpha-D-Glucose 6-phosphate <=> D-Fructose 6-phosphate. Reaction R13199 (mlr5411), as in step 9 of reaction sequence 3.
Step 3: D-Fructose 6-phosphate <=> D-Fructose 1,6-bisphosphate. ATP + D-Fructose 6-phosphate <=> ADP + D-Fructose 1,6-bisphosphate (R00756, EC 2.7.1.11). Catalysed by ATP-dependent phosphofructokinase / diphosphate-dependent phosphofructokinase: mll5025.
Step 4: D-Fructose 1,6-bisphosphate <=> Glycerone phosphate + D-Glyceraldehyde 3-phosphate (R01068, EC 4.1.2.13). Catalysed by fructose-bisphosphate aldolase, class I: mlr3754; fructose-bisphosphate aldolase, class II: mll7273; fructose-bisphosphate aldolase, class I: mlr7221.
Step 5: Glycerone phosphate <=> D-Glyceraldehyde 3-phosphate. D-Glyceraldehyde 3-phosphate <=> Glycerone phosphate (R01015, EC 5.3.1.1). Catalysed by triosephosphate isomerase (TIM): mll0610.
Step 6: D-Glyceraldehyde 3-phosphate <=> 3-Phospho-D-glyceroyl phosphate. D-Glyceraldehyde 3-phosphate + Orthophosphate + NAD+ <=> 3-Phospho-D-glyceroyl phosphate + NADH + H+ (R01061, EC 1.2.1.12). Catalysed by glyceraldehyde 3-phosphate dehydrogenase (phosphorylating): mlr3750.
Step 7: 3-Phospho-D-glyceroyl phosphate <=> 3-Phospho-D-glycerate. ATP + 3-Phospho-D-glycerate <=> ADP + 3-Phospho-D-glyceroyl phosphate (R01512, EC 2.7.2.3). Catalysed by phosphoglycerate kinase: mlr3753.
Step 8: 3-Phospho-D-glycerate <=> 2-Phospho-D-glycerate. 2-Phospho-D-glycerate <=> 3-Phospho-D-glycerate (R01518, EC 5.4.2.11). Catalysed by 2,3-bisphosphoglycerate-dependent phosphoglycerate mutase: mlr4643.
Step 9: 2-Phospho-D-glycerate <=> Phosphoenolpyruvate. 2-Phospho-D-glycerate <=> Phosphoenolpyruvate + H2O (R00658, EC 4.2.1.11). Catalysed by enolase 1/2/3: mlr0378.
Step 10: Phosphoenolpyruvate <=> Pyruvate. ATP + Pyruvate <=> ADP + Phosphoenolpyruvate (R00200, EC 2.7.1.40). Catalysed by pyruvate kinase: mll3819.

## Reaction sequence 8
Step 1: Uroporphyrinogen III <=> Precorrin 2. 2 S-Adenosyl-L-methionine + Uroporphyrinogen III <=> 2 S-Adenosyl-L-homocysteine + Precorrin 2 (R03194, EC 2.1.1.107). Catalysed by uroporphyrin-III C-methyltransferase / precorrin-2 dehydrogenase / sirohydrochlorin ferrochelatase: mll3232; uroporphyrin-III C-methyltransferase: mlr1386.
Step 2: Precorrin 2 <=> Precorrin 3A. S-Adenosyl-L-methionine + Precorrin 2 <=> S-Adenosyl-L-homocysteine + Precorrin 3A + H+ (R03948, EC 2.1.1.130). Catalysed by precorrin-2/cobalt-factor-2 C20-methyltransferase: mlr1380.
Step 3: Precorrin 3A <=> Precorrin 3B. Precorrin 3A + Oxygen + NADH + H+ <=> Precorrin 3B + NAD+ + H2O (R05217, EC 1.14.13.83). Catalysed by precorrin-3B synthase: cobalamin synthesis protein (mlr1378).
Step 4: Precorrin 3B <=> Precorrin 4. S-Adenosyl-L-methionine + Precorrin 3B <=> S-Adenosyl-L-homocysteine + Precorrin 4 (R05180, EC 2.1.1.131). Catalysed by precorrin-3B C17-methyltransferase / cobalt-factor III methyltransferase: mlr1381.
Step 5: Precorrin 4 <=> Precorrin 5. S-Adenosyl-L-methionine + Precorrin 4 <=> S-Adenosyl-L-homocysteine + Precorrin 5 (R05181, EC 2.1.1.133). Catalysed by precorrin-4/cobalt-precorrin-4 C11-methyltransferase: mlr1385.
Step 6: Precorrin 5 <=> Precorrin 6X. Precorrin 6X + Acetate + S-Adenosyl-L-homocysteine <=> Precorrin 5 + S-Adenosyl-L-methionine + H2O (R05219, EC 2.1.1.152). Catalysed by precorrin-6A synthase: mlr1461.
Step 7: Precorrin 6X <=> Precorrin 6Y. Precorrin 6Y + NADP+ <=> Precorrin 6X + NADPH + H+ (R05150, EC 1.3.1.54). Catalysed by precorrin-6A/cobalt-precorrin-6A reductase: mll1382.
Step 8: Precorrin 6Y <=> Precorrin 8X. 2 S-Adenosyl-L-methionine + Precorrin 6Y <=> 2 S-Adenosyl-L-homocysteine + Precorrin 8X + CO2 (R05149, EC 2.1.1.132). Catalysed by precorrin-6B C5,15-methyltransferase / cobalt-precorrin-6B C5,C15-methyltransferase: mlr1383.
Step 9: Precorrin 8X <=> Hydrogenobyrinate (R05177, EC 5.4.99.61). Catalysed by precorrin-8X/cobalt-precorrin-8 methylmutase: mlr1379.
Step 10: Hydrogenobyrinate <=> Hydrogenobyrinate a,c diamide. Hydrogenobyrinate + 2 L-Glutamine + 2 ATP + 2 H2O <=> Hydrogenobyrinate a,c diamide + 2 Orthophosphate + 2 L-Glutamate + 2 ADP (R05224, EC 6.3.5.9). Catalysed by cobyrinic acid a,c-diamide synthase: mlr1387.

Name of this pathway: Metabolic pathways - Mesorhizobium japonicum MAFF 303099
KEGG pathway mlo01100
Class: Pathway map
